One subsystem of 382_genome (pavan-kumar-s/community_modelling), a genome-scale metabolic model of an organism or community that the file does not name: 3 reactions and 1 gene.

1. ATP:pantothenate 4'-phosphotransferase, EC 2.7.1.33
   ATP + Pantetheine → H+ + ADP + Phosphopantetheine  (cytosol)
   Genes: NODE_1_2765491_2764553

2. ATP:pantothenate 4'-phosphotransferase, EC 2.7.1.33
   ATP + N-Pantothenoylcysteine → H+ + ADP + (R)-4'-Phosphopantothenoyl-L-cysteine  (cytosol)
   Genes: NODE_1_2765491_2764553

3. ATP:pantothenate 4'-phosphotransferase, EC 2.7.1.33
   ATP + PAN → H+ + ADP + 4-phosphopantothenate  (cytosol)
   Genes: NODE_1_2765491_2764553

Subsystem: phosphopantothenate biosynthesis II